A KEGG organism pathway
Organism: Mycoplasmoides genitalium M6320 (Prokaryotes > Bacteria > Mycoplasmatota > Mycoplasmoides)
Genes are placed on KEGG's reference pathway by orthology. The organism may not use every step.

Reaction sequence 1 (genes listed for only part of it)
1. UDP => dUDP. dUDP + Thioredoxin disulfide + H2O <=> Thioredoxin + UDP (R02018, EC 1.17.4.1). Catalysed by ribonucleoside-diphosphate reductase alpha chain: CM1_01380; ribonucleoside-diphosphate reductase beta chain: nrdF (CM1_01370).
2. dUDP <=> dUTP. Reaction R02331. No gene is listed for this step.
3. dUTP => dUMP. Reaction R02100. No gene is listed for this step.
4. dUMP => dTMP. dUMP + 5,10-Methylenetetrahydrofolate <=> Dihydrofolate + dTMP (R02101, EC 2.1.1.45). Catalysed by thymidylate synthase: thyA (CM1_01360).
5. dTMP => dTDP. ATP + dTMP <=> ADP + dTDP (R02094, EC 2.7.4.9). Catalysed by dTMP kinase: CM1_00030.
6. dTDP <=> dTTP. Reaction R02093. No gene is listed for this step.

Further reactions
UMP <=> UDP. ATP + UMP <=> ADP + UDP (R00158, EC 2.7.4.22). Catalysed by uridylate kinase: CM1_02600.
Uracil => UMP. UMP + Diphosphate <=> Uracil + 5-Phospho-alpha-D-ribose 1-diphosphate (R00966, EC 2.4.2.9). Catalysed by uracil phosphoribosyltransferase: upp (CM1_00140).
Uridine => UMP. ATP + Uridine <=> ADP + UMP (R00964, EC 2.7.1.48). Catalysed by uridine kinase: CM1_02325.
Uridine => UMP. UTP + Uridine <=> UDP + UMP (R00967). Catalysed by uridine kinase: CM1_02325.
Uridine => UMP. GTP + Uridine <=> GDP + UMP (R00968, EC 2.7.1.48). Catalysed by uridine kinase: CM1_02325.
Uridine => UMP. ITP + Uridine <=> IDP + UMP (R00970). Catalysed by uridine kinase: CM1_02325.
Uridine => UMP. dGTP + Uridine <=> dGDP + UMP (R01880). Catalysed by uridine kinase: CM1_02325.
Uridine => UMP. dTTP + Uridine <=> dTDP + UMP (R02097). Catalysed by uridine kinase: CM1_02325.
Uridine => UMP. dCTP + Uridine <=> dCDP + UMP (R02327). Catalysed by uridine kinase: CM1_02325.
Uridine => UMP. dUTP + Uridine <=> dUDP + UMP (R02332). Catalysed by uridine kinase: CM1_02325.
dUMP => dUDP. ATP + dUMP <=> ADP + dUDP (R02098, EC 2.7.4.9). Catalysed by dTMP kinase: CM1_00030.
Deoxyuridine => dUMP. ATP + Deoxyuridine <=> ADP + dUMP (R02099, EC 2.7.1.21). Catalysed by thymidine kinase: CM1_00160.
Deoxyuridine <=> Uracil. Deoxyuridine + Orthophosphate <=> Uracil + 2-Deoxy-D-ribose 1-phosphate (R02484, EC 2.4.2.4). Catalysed by thymidine phosphorylase: deoA (CM1_00255).
Thymidine => dTMP. ATP + Thymidine <=> ADP + dTMP (R01567, EC 2.7.1.21). Catalysed by thymidine kinase: CM1_00160.
Thymidine <=> Thymine + 2-Deoxy-D-ribose 1-phosphate. Thymidine + Orthophosphate <=> Thymine + 2-Deoxy-D-ribose 1-phosphate (R01570, EC 2.4.2.4). Catalysed by thymidine phosphorylase: deoA.
Cytidine => CMP. ATP + Cytidine <=> ADP + CMP (R00513, EC 2.7.1.48). Catalysed by uridine kinase: CM1_02325.
Cytidine => CMP. UTP + Cytidine <=> UDP + CMP (R00516). Catalysed by uridine kinase: CM1_02325.
CMP <=> CDP. ATP + CMP <=> ADP + CDP (R00512, EC 2.7.4.25). Catalysed by CMP/dCMP kinase: cmk (CM1_01985).
CDP => dCDP. dCDP + Thioredoxin disulfide + H2O <=> Thioredoxin + CDP (R02024, EC 1.17.4.1). Catalysed by ribonucleoside-diphosphate reductase alpha chain: CM1_01380; ribonucleoside-diphosphate reductase beta chain: nrdF.
dCMP <=> dCDP. ATP + dCMP <=> ADP + dCDP (R01665, EC 2.7.4.25). Catalysed by CMP/dCMP kinase: cmk.
Deoxycytidine => Deoxyuridine. Deoxycytidine + H2O <=> Deoxyuridine + Ammonia (R02485, EC 3.5.4.5). Catalysed by cytidine deaminase: CM1_00260.
Cytidine => CMP. GTP + Cytidine <=> GDP + CMP (R00517, EC 2.7.1.48). Catalysed by uridine kinase: CM1_02325.
Cytidine => CMP. dATP + Cytidine <=> dADP + CMP (R01548). Catalysed by uridine kinase: CM1_02325.
Cytidine => Uridine. Cytidine + H2O <=> Uridine + Ammonia (R01878, EC 3.5.4.5). Catalysed by cytidine deaminase: CM1_00260.
Cytidine => CMP. dGTP + Cytidine <=> dGDP + CMP (R02091). Catalysed by uridine kinase: CM1_02325.
Cytidine => CMP. dCTP + Cytidine <=> dCDP + CMP (R02371). Catalysed by uridine kinase: CM1_02325.
Cytidine => CMP. dUTP + Cytidine <=> dUDP + CMP (R02372). Catalysed by uridine kinase: CM1_02325.
2',3'-Cyclic UMP => 3'-UMP. 2',3'-Cyclic UMP + H2O <=> 3'-UMP (R03538, EC 3.1.4.16). Catalysed by 2',3'-cyclic-nucleotide 2'-phosphodiesterase: CM1_01460.
2',3'-Cyclic CMP => 3'-CMP. 2',3'-Cyclic CMP + H2O <=> 3'-CMP (R03929, EC 3.1.4.16). Catalysed by 2',3'-cyclic-nucleotide 2'-phosphodiesterase: CM1_01460.

This pathway is Pyrimidine metabolism - Mycoplasmoides genitalium M6320.
KEGG pathway mgx00240
Class: Metabolism > Nucleotide metabolism
